AGORA2 Enterococcus faecalis 2924: Urea cycle
Organism: Enterococcus faecalis 2924
4 reactions and 2 genes.

1. L-Glutamate 5-Semialdehyde Dehydratase (Spontaneous)
   L-Glutamate 5-semialdehyde -> 1-Pyrroline-5-carboxylate + H2O + H+  (cytosol)
   Rhea 28237; KEGG R03314; MetaNetX MNXR99897

2. ornithine carbamoyltransferase, EC 2.1.3.3
   Carbamoyl phosphate + Ornithine <-> L-citrulline + H+ + phosphate  (cytosol)
   Genes: 1151197.3.171_21.peg or 1151197.3.2103_21.peg
   MetaNetX MNXR51003

3. Ornithine Decarboxylase, EC 4.1.1.17
   H+ + Ornithine -> CO2 + Putrescine  (cytosol)
   Rhea 22967; KEGG R00670; MetaNetX MNXR102209

4. Spermidine Synthase, EC 2.5.1.16
   S-Adenosylmethioninamine + Putrescine -> 5-Methylthioadenosine + H+ + Spermidine  (cytosol)
   KEGG R01920; MetaNetX MNXR95860